1437008.3 (emmamglass/Bacterial_Pathogens_GENRE_Database): Riboflavin metabolism
Organism: Streptococcus pyogenes STAB1102
5 reactions and 8 genes.
The model file names no subsystems; reactions are grouped by the subsystem or pathway that their identifiers have in BiGG, VMH, KEGG or MetaCyc, so a group may be only a fragment of its pathway.
Gene identifiers with a prefix, such as vpn:A21D_00197, appear to be sequence matches in KEGG and can belong to other species.

1. 5-amino-6-(5-phosphoribitylamino)uracil phosphatase, EC 3.1.3.-, 3.1.3.104
   5-Amino-6--5-phosphoribitylaminouracil + H2O => 4--1-D-Ribitylamino-5-aminouracil + Phosphate  (cytosol)
   Genes: vpn:A21D_00197 or spg:SpyM3_1510 or bay:RBAM_004270 or bmet:BMMGA3_09445 or grc:GI584_04665

2. FAD nucleotidohydrolase, EC 3.6.1.18, 3.6.1.9
   FAD + H2O => FMN + AMP + 2 H+  (cytosol)

3. ATP:riboflavin 5'-phosphotransferase, EC 2.7.1.26
   Riboflavin + ATP <=> ADP + FMN  (cytosol)
   Genes: sbr:SY1_23010 or spy:SPy_1250

4. ATP:FMN adenylyltransferase, EC 2.7.7.2
   ATP + FMN => FAD + PPi  (cytosol)
   Genes: sbr:SY1_23010 or spy:SPy_1250

5. Fmn Hydrolase, EC 3.1.3.-, 3.1.3.102, 3.1.3.2
   H2O + FMN => Phosphate + H+ + Riboflavin  (cytosol)
   Genes: spy:SPy_1113

Genes: vpn:A21D_00197, spg:SpyM3_1510, bay:RBAM_004270, bmet:BMMGA3_09445, grc:GI584_04665, sbr:SY1_23010, spy:SPy_1250, spy:SPy_1113